# Alanine, aspartate and glutamate metabolism - Methanosarcina siciliae HI350
KEGG pathway msz00250
Organism: Methanosarcina siciliae HI350 (Prokaryotes > Archaea > Methanobacteriota > Methanosarcina)
Derived from the reference map by orthology, which does not show that the pathway is active here.
Class: Metabolism > Amino acid metabolism

GABA (gamma-Aminobutyrate) shunt (module M00027, complete in this genome):
(1) L-Glutamate => 4-Aminobutanoate. L-Glutamate <=> 4-Aminobutanoate + CO2 (R00261, EC 4.1.1.15). Catalysed by glutamate decarboxylase: MSSIH_1791.
(2) 4-Aminobutanoate <=> Succinate semialdehyde. 4-Aminobutanoate + 2-Oxoglutarate <=> Succinate semialdehyde + L-Glutamate (R01648, EC 2.6.1.19). Catalysed by 4-aminobutyrate aminotransferase: MSSIH_2506.
(3) Succinate semialdehyde => Succinate. Succinate semialdehyde + NAD+ + H2O <=> Succinate + NADH + H+ (R00713, EC 1.2.1.16). Catalysed by succinate-semialdehyde dehydrogenase / glutarate-semialdehyde dehydrogenase: MSSIH_2677. Alternatively: Succinate semialdehyde + NADP+ + H2O <=> Succinate + NADPH + H+ (R00714, EC 1.2.1.16, 1.2.1.79). Catalysed by succinate-semialdehyde dehydrogenase / glutarate-semialdehyde dehydrogenase: MSSIH_2677.

Further reactions:
L-Glutamate <=> Ammonia + 2-Oxoglutarate. L-Glutamate + NADP+ + H2O <=> 2-Oxoglutarate + Ammonia + NADPH + H+ (R00248, EC 1.4.1.13). Catalysed by glutamate synthase (NADPH) small chain: MSSIH_3119.
L-Glutamine + 2-Oxoglutarate => L-Glutamate. 2 L-Glutamate + NADP+ <=> L-Glutamine + 2-Oxoglutarate + NADPH + H+ (R00114, EC 1.4.1.13). Catalysed by glutamate synthase (NADPH) small chain: MSSIH_3119.
L-Glutamate => L-Glutamine. ATP + L-Glutamate + Ammonia <=> ADP + Orthophosphate + L-Glutamine (R00253, EC 6.3.1.2). Catalysed by glutamine synthetase: MSSIH_1398, MSSIH_3398.
L-Glutamine => Ammonia + L-Glutamate. L-Glutamine + H2O <=> L-Glutamate + Ammonia (R00256, EC 3.5.1.2, 6.3.5.5). Catalysed by carbamoyl-phosphate synthase large subunit: MSSIH_2359; carbamoyl-phosphate synthase small subunit: MSSIH_2360; phosphoribosylformylglycinamidine synthase subunit PurQ / glutaminase: MSSIH_1780.
L-Glutamine => Carbamoyl phosphate. 2 ATP + L-Glutamine + HCO3- + H2O <=> 2 ADP + Orthophosphate + L-Glutamate + Carbamoyl phosphate (R00575, EC 6.3.5.5). Catalysed by carbamoyl-phosphate synthase large subunit: MSSIH_2359; carbamoyl-phosphate synthase small subunit: MSSIH_2360.
L-Glutamine => D-Glucosamine 6-phosphate. L-Glutamine + D-Fructose 6-phosphate <=> L-Glutamate + D-Glucosamine 6-phosphate (R00768, EC 2.6.1.16). Catalysed by glutamine---fructose-6-phosphate transaminase (isomerizing): MSSIH_1145.
L-Glutamine => 5-Phosphoribosylamine. 5-Phosphoribosylamine + Diphosphate + L-Glutamate <=> L-Glutamine + 5-Phospho-alpha-D-ribose 1-diphosphate + H2O (R01072, EC 2.4.2.14). Catalysed by amidophosphoribosyltransferase: MSSIH_1072.
Pyruvate => L-Alanine. L-Alanine + NAD+ + H2O <=> Pyruvate + Ammonia + NADH + H+ (R00396, EC 1.4.1.1). Catalysed by alanine dehydrogenase: MSSIH_2451.
L-Aspartate <=> Oxaloacetate. L-Aspartate + 2-Oxoglutarate <=> Oxaloacetate + L-Glutamate (R00355, EC 2.6.1.1). Catalysed by aspartate aminotransferase: MSSIH_1567, MSSIH_1747.
L-Aspartate <=> L-Asparagine. ATP + L-Aspartate + L-Glutamine + H2O <=> AMP + Diphosphate + L-Asparagine + L-Glutamate (R00578, EC 6.3.5.4). Catalysed by asparagine synthase (glutamine-hydrolysing): MSSIH_1776.
L-Aspartate => N6-(1,2-Dicarboxyethyl)-AMP. GTP + IMP + L-Aspartate <=> GDP + Orthophosphate + N6-(1,2-Dicarboxyethyl)-AMP (R01135, EC 6.3.4.4). Catalysed by adenylosuccinate synthase: MSSIH_3470.
N6-(1,2-Dicarboxyethyl)-AMP => Fumarate. N6-(1,2-Dicarboxyethyl)-AMP <=> Fumarate + AMP (R01083, EC 4.3.2.2). Catalysed by adenylosuccinate lyase: MSSIH_3243.
L-Aspartate => N-Carbamoyl-L-aspartate. Carbamoyl phosphate + L-Aspartate <=> Orthophosphate + N-Carbamoyl-L-aspartate (R01397, EC 2.1.3.2). Catalysed by aspartate carbamoyltransferase catalytic subunit: MSSIH_3804; aspartate carbamoyltransferase regulatory subunit: MSSIH_3805.
L-Aspartate => N-(L-Arginino)succinate. ATP + L-Citrulline + L-Aspartate <=> AMP + Diphosphate + N-(L-Arginino)succinate (R01954, EC 6.3.4.5). Catalysed by argininosuccinate synthase: MSSIH_2358.
N-(L-Arginino)succinate => Fumarate. N-(L-Arginino)succinate <=> Fumarate + L-Arginine (R01086, EC 4.3.2.1). Catalysed by argininosuccinate lyase: MSSIH_2338.

Modules complete in this genome:
GABA (gamma-Aminobutyrate) shunt (M00027)
